hypoglycin biosynthesis in an organism or community that the file does not name
Subsystem of bin1 (pavan-kumar-s/community_modelling), a genome-scale metabolic model of an organism or community that the file does not name. It holds 14 reactions and 5 genes.

reaction | equation | compartment | EC | gene rule | PMID
rxn00165_c0: L-serine ammonia-lyase | L-Serine => Pyruvate + NH3 | cytosol | 4.3.1.19, 4.2.1.16 | NODE_1_477621_476260 or NODE_1_513373_514359 or NODE_2_210768_212132 or NODE_32_8459_10000 | -
rxn00350_c0: glutathione gamma-glutamylaminopeptidase | H2O + GSH => L-Glutamate + Cys-Gly | cytosol | 3.4.19.13 | NODE_8_197304_198917 | -
rxn02727_c0: leukotriene-C4 hydrolase | H2O + Leukotriene C4 <=> L-Glutamate + LTD4 | cytosol | 2.3.2.2 | NODE_8_197304_198917 | -
rxn02791_c0: (5-Glutamyl)-peptide:amino-acid 5-glutamyltransferase | L-Glutamate + L-3-Cyanoalanine <=> H2O + gamma-Glutamyl-beta-cyanoalanine | cytosol | 2.3.2.2 | NODE_8_197304_198917 | -
rxn02792_c0: gamma-glutamyltranspeptidase family protein | H+ + L-Glutamate + L-3-Cyanoalanine => H2O + CO2 + gamma-Glutamyl-3-aminopropiononitrile | cytosol | 2.3.2.2 | NODE_8_197304_198917 | -
rxn14123_c0: gamma-Glutamyl-beta-aminopropiononitrile amidohydrolase | L-Glutamate + 3-Aminopropiononitrile <=> H2O + gamma-Glutamyl-3-aminopropiononitrile | cytosol | 2.3.2.2 | NODE_8_197304_198917 | -
rxn11577_c0: (5-Glutamyl)-peptide:amino-acid 5-glutamyltransferase | Leukotriene C4 + Amino acid <=> LTD4 + 5-L-Glutamyl amino acid | cytosol | 2.3.2.2 | NODE_8_197304_198917 | -
rxn06608_c0: (5-L-glutamyl)-peptide:amino-acid 5-glutamyltransferase | H+ + (5-L-Glutamyl)-peptide + Amino acid <=> Peptide + 5-L-Glutamyl amino acid | cytosol | 2.3.2.2 | NODE_8_197304_198917 | -
rxn06025_c0: (5-L-glutamyl)-peptide:taurine 5-glutamyltransferase | H+ + Taurine + (5-L-Glutamyl)-peptide <=> 5-Glutamyl-taurine + Peptide | cytosol | 2.3.2.2 | NODE_8_197304_198917 | -
rxn06817_c0: (5-L-glutamyl)-peptide:Se-Methylselenocysteine 5-glutamyltransferase | H+ + (5-L-Glutamyl)-peptide + Se-Methylselenocysteine <=> Peptide + 5-L-Glutamyl-Se-methylselenocysteine | cytosol | 2.3.2.2 | NODE_8_197304_198917 | -
rxn05952_c0: glutathione:L-amino-acid 5-glutamyltransferase | GSH + L-Amino acid <=> Cys-Gly + (5-L-Glutamyl)-L-amino acid | cytosol | 2.3.2.2 | NODE_8_197304_198917 | -
rxn00737_c0: L-threonine ammonia-lyase (2-oxobutanoate-forming) | L-Threonine => NH3 + 2-Oxobutyrate | cytosol | 4.3.1.19, 4.2.1.16 | NODE_32_8459_10000 | -
rxn06528_c0: gamma-glutamyltranspeptidase family protein | H2O + R-S-Glutathione => L-Glutamate + R-S-Alanylglycine | cytosol | 2.3.2.2 | NODE_8_197304_198917 | -
rxn11997_c0: (5-Glutamyl)-peptide:amino-acid 5-glutamyltransferase | H2O + H+ + R-S-Glutathione => L-Glutamate + R-S-Cysteinylglycine | cytosol | 2.3.2.2 | NODE_8_197304_198917 | -